SRR9275548.asm1 (Gibbons-Lab/2021_microbiome_course_data): Riboflavin metabolism
Organism: an organism or community that the file does not name
3 reactions and 7 genes.
The model file names no subsystems; reactions are grouped by the subsystem or pathway that their identifiers have in BiGG, VMH, KEGG or MetaCyc, so a group may be only a fragment of its pathway.

reaction | equation | compartment | EC | gene rule | PMID
Acid phosphatase (FMN) | FMN C17H19N4O9P + H2O => Phosphate + Riboflavin C17H20N4O6 | cytosol | 3.1.3.102, 3.1.3.2 | k141_1116_2 or k141_1284_44 or k141_449_233 or k141_566_9 or k141_77_21 | -
GTP cyclohydrolase II | GTP + 3 H2O => 2 5 Diamino 6 hydroxy 4 5 phosphoribosylamino pyrimidine + Formate + 2 H+ + Diphosphate | cytosol | - | k141_928_20 | -
Diaminohydroxyphosphoribosylaminopyrimidine deaminase | 2 5 Diamino 6 hydroxy 4 5 phosphoribosylamino pyrimidine + H2O + H+ => 5-Amino-6-(5'-phosphoribosylamino)uracil + Ammonium | cytosol | - | k141_1350_11 | -

Genes: k141_1116_2, k141_1284_44, k141_449_233, k141_566_9, k141_77_21, k141_1350_11, k141_928_20